PYRIMIDINE METABOLISM in an organism or community that the file does not name
Subsystem of Reduced_model_CF_ZeLa_P8_Bio146 (LewisLabUCSD/iCHO3K), a genome-scale metabolic model of an organism or community that the file does not name. It holds 28 reactions and 31 genes.

1. Nucleoside triphosphate pyrophosphorylase (utp) (r0166), EC 3.6.1.8, 3.6.1.9
   h2o + Uridine 5'-triphosphate => H+ + diphosphate + ump c9h11n2o9p  (extracellular space)
   Genes: Itpa

2. carbamoyl-phosphate synthase (glutamine-hydrolysing) (CBPS), EC 6.3.5.5
   2 atp c10h12n5o13p3 + h2o + l-glutamine + bicarbonate => 2 H+ + l-glutamate(1-) + phosphate + 2 adp c10h12n5o10p2 + carbamoyl phosphate  (cytosol)
   Genes: Cad

3. aspartate carbamoyltransferase (reversible) (ASPCTr)
   l-aspartate(1-) + carbamoyl phosphate <=> H+ + phosphate + n-carbamoyl-l-aspartate  (cytosol)
   Genes: Cad

4. dihydroorotase (DHORTS), EC 3.5.2.3
   h2o + (s)-dihydroorotate; (s)-4,5-dihydroorotate <=> H+ + n-carbamoyl-l-aspartate  (cytosol)
   Genes: Cad

5. Cytosine deaminase (CSND), EC 3.5.4.1
   H+ + h2o + cytosine => ammonium + uracil  (cytosol)

6. Dihydrouracil Dehydrogenase (NADP) (DURAD), EC 1.3.1.2
   NADP+ + 5,6-dihydrouracil <=> H+ + NADPH + uracil  (cytosol)
   Genes: Dpyd

7. CTP synthase (glutamine) (CTPS2), EC 6.3.4.2
   atp c10h12n5o13p3 + h2o + l-glutamine + Uridine 5'-triphosphate => 2 H+ + l-glutamate(1-) + phosphate + adp c10h12n5o10p2 + ctp c9h12n3o14p3  (cytosol)
   Genes: Ctps2 or Ctps1

8. dihydoorotic acid dehydrogenase (quinone10) (DHORD9)
   ubiquinone-10 [mitochondrion] + (s)-dihydroorotate; (s)-4,5-dihydroorotate [cytosol] => ubiquinol-10 [mitochondrion] + orotate c5h3n2o4 [cytosol]
   Genes: Dhodh

9. orotate phosphoribosyltransferase (ORPT), EC 2.4.2.10
   diphosphate + orotidine 5'-phosphate <=> 5-phospho-alpha-d-ribose 1-diphosphate + orotate c5h3n2o4  (cytosol)
   Genes: Umps

10. dihydropyrimidinase (5,6-dihydrouracil) (DHPM1), EC 3.5.2.2
   h2o + 5,6-dihydrouracil => H+ + n-carbamoyl-beta-alanine  (cytosol)
   Genes: Dpys or Dpysl3 or Dpysl2

11. b-ureidopropionase (UPPN), EC 3.5.1.6
   2 H+ + h2o + n-carbamoyl-beta-alanine => ammonium + co2 + beta-alanine  (cytosol)
   Genes: Upb1

12. dTMP kinase in mitochondria (DTMPKm), EC 2.7.4.12, 2.7.4.13, 2.7.4.9
   atp c10h12n5o13p3 + dtmp c10h13n2o8p => adp c10h12n5o10p2 + dtdp c10h13n2o11p2  (mitochondrion)
   Genes: Dtymk

13. 5'-nucleotidase (dUMP) (NTD1), EC 3.1.3.5, 3.1.3.89
   h2o + dump c9h11n2o8p => phosphate + deoxyuridine  (cytosol)
   Genes: Nt5c3a or Nt5c3b or Nt5c or Nt5c2

14. 5'-nucleotidase (UMP), lysosome (NTD2l), EC 3.1.3.5
   h2o + ump c9h11n2o9p => phosphate + uridine  (lysosome)
   Genes: Acp2 or Acp3 or Acp6 or Acp5

15. 5'-nucleotidase (dCMP), lysosomal (NTD3l), EC 3.1.3.5, 3.1.3.89
   h2o + DCMP => phosphate + 2'-deoxycytidine  (lysosome)
   Genes: Acp2 or Acp3 or Acp6 or Acp5

16. 5'-nucleotidase (CMP) (NTD4), EC 3.1.3.5, 3.1.3.91
   h2o + cmp c9h12n3o8p => phosphate + cytidine  (cytosol)
   Genes: Nt5c3a or Nt5c2 or Nt5c1a or Nt5c or Nt5e or Nt5c1b

17. 5'-nucleotidase (dTMP) (NTD5), EC 3.1.3.35, 3.1.3.5, 3.1.3.89
   h2o + dtmp c10h13n2o8p => phosphate + thymidine c10h14n2o5  (cytosol)
   Genes: Nt5c3a or Nt5c or Nt5c2 or Nt5c1a or Nt5e or Nt5c1b

18. 5'-nucleotidase (dTMP), lysosomal (NTD5l), EC 3.1.3.35, 3.1.3.5, 3.1.3.89
   h2o + dtmp c10h13n2o8p => phosphate + thymidine c10h14n2o5  (lysosome)
   Genes: Acp2 or Acp3 or Acp6 or Acp5

19. orotidine-5'-phosphate decarboxylase (OMPDC), EC 4.1.1.23
   H+ + orotidine 5'-phosphate => co2 + ump c9h11n2o9p  (cytosol)
   Genes: Umps

20. 5'-nucleotidase (UMP) (NTD2), EC 3.1.3.5
   h2o + ump c9h11n2o9p => phosphate + uridine  (cytosol)
   Genes: Nt5c3a or Nt5c or Nt5c2

21. uridine kinase (ATP:Uridine) (URIK1), EC 2.7.1.213, 2.7.1.48
   atp c10h12n5o13p3 + uridine => H+ + adp c10h12n5o10p2 + ump c9h11n2o9p  (cytosol)
   Genes: Uck1 or Uck2 or Uckl1

22. Uridine Kinase (URIK2), EC 2.7.1.48
   gtp c10h12n5o14p3 + uridine => H+ + gdp c10h12n5o11p2 + ump c9h11n2o9p  (cytosol)
   Genes: Uck1 or Uck2 or Uckl1

23. RE0452 (RE0452N)
   datp c10h12n5o12p3 + DTMP <=> dtdp c10h13n2o11p2 + dadp c10h12n5o9p2  (nucleus)

24. RE0453 (RE0453N)
   datp c10h12n5o12p3 + dtdp c10h13n2o11p2 <=> dttp c10h13n2o14p3 + dadp c10h12n5o9p2  (nucleus)
   Genes: LOC100765914 or LOC100765627

25. RE1530 (RE1530M)
   dgtp c10h12n5o13p3 + deoxyuridine => H+ + dgdp c10h12n5o10p2 + dump c9h11n2o8p  (mitochondrion)
   Genes: Tk2

26. RE2954 (RE2954C)
   H+ + phosphoenolpyruvate + dtdp c10h13n2o11p2 => pyruvate + dttp c10h13n2o14p3  (cytosol)
   Genes: Pkm

27. ATP:deoxycitidine 5-phosphotransferase Pyrimidine metabolism EC:2.7.1.74 (DCK1i)
   atp c10h12n5o13p3 + deoxycytidine => H+ + adp c10h12n5o10p2 + dcmp c9h12n3o7p  (cytosol)
   Genes: Tk2

28. 5'-nucleotidase (dCMP) (NTD3), EC 3.1.3.5, 3.1.3.89
   h2o + dcmp c9h12n3o7p => phosphate + deoxycytidine  (cytosol)
   Genes: Nt5c1b or Nt5c or Guca1a or Nt5c1a or Nt5c3a or Nt5e